AGORA2 Bacillus cereus BAG3X2 1: Sphingolipid metabolism
Organism: Bacillus cereus BAG3X2 1
6 reactions and 8 genes.

- N-Acetyl-D-galactosaminyl-1,4-beta-N-acetylneuraminyl-2,3-alpha-D- galactosyl-1,4-beta-D-glucosylceramide + H2O ⇌ N-acetylneuraminate + GA2 in the cytosol. N-Acetyl-D-galactosaminyl-(N-acetylneuraminyl)-D-galactosyl-D-glucosylceramide Hydrolase, encoded by IE3_RS09130 or IE3_RS12495.
- beta-D-Galactosyl-1,4-beta-D-glucosylceramide + N-acetylneuraminate ⇌ alpha-N-acetylneuraminosyl-(2->3)-beta-D-galactosyl-(1->4)-beta-D-glucosylceramide(1-) + H2O in the cytosol. (N-Acetylneuraminyl)-D-galactosyl-D-glucosylceramide hydrolase, encoded by IE3_RS09130 or IE3_RS12495.
- beta-D-Galactosyl-1,4-beta-D-glucosylceramide + H2O ⇌ D-Galactose + D-glucosyl-N-acylsphingosine in the cytosol. beta-D-Galactosyl-1,4-beta-D-glucosylceramide galactohydrolase, encoded by IE3_RS28300 or IE3_RS25280.
- beta-D-Galactosyl-1,4-beta-D-glucosylceramide + H2O ⇌ beta D-Galactose + D-glucosyl-N-acylsphingosine in the cytosol. beta-D-Galactosyl-1,4-beta-D-glucosylceramide galactohydrolase, encoded by IE3_RS28300 or IE3_RS25280.
- H2O + sphingomyelin betaine → choline phosphate(1-) + N-acylsphingosine + H+ in the cytosol. Sphingomyelin Phosphodiesterase (EC 3.1.4.12), encoded by IE3_RS14435 or IE3_RS28240 or WP_001171065.1 or WP_033658336.1.
- N-acetylneuraminosyl-D-galactosyl-N-acetyl-D-galactosaminyl-(N-acetylneuraminosyl)-D-galactosyl-D-glucosylceramide dianion + H2O → N-acetylneuraminate + ganglioside GM1 in the cytosol. Sialidase, Cytosol (Neu2), encoded by IE3_RS09130 or IE3_RS12495.

Genes: IE3_RS09130, IE3_RS12495, IE3_RS28300, IE3_RS25280, IE3_RS14435, IE3_RS28240, WP_001171065.1, WP_033658336.1